A KEGG organism pathway
Organism: Methanosarcina thermophila CHTI-55 (Prokaryotes > Archaea > Methanobacteriota > Methanosarcina)
Projected from a reference pathway through KEGG orthologs, so not all of it need apply to this organism.

Genes
* MSTHC_0072: hypothetical protein [K14205; EC 2.3.2.3]

Name of this pathway: Cationic antimicrobial peptide (CAMP) resistance - Methanosarcina thermophila CHTI-55
KEGG pathway mthe01503
Class: Human Diseases > Drug resistance: antimicrobial

Cationic antimicrobial peptides (CAMPs) play an important role in host defense against microbial infection and are key components of the innate immune response. These are found among all classes of life ranging from prokaryotes to humans. In addition to the natural peptides, thousands of synthetic variants have been produced. CAMPs weaken the integrity of the bacterial inner and outer membranes and subsequently kill bacterial cells. On the other hand, bacteria have developed a number of mechanisms against CAMPs. These resistance mechanisms include decreased affinity to CAMPs by substitution of anionic cell surface constituents with cationic molecules; biosynthesis and crosslinking of cell envelope components; external trapping mechanisms that bind or neutralize the CAMPs by direct secretion of proteins, or the release of CAMPs binding molecules from the host cell surface; membrane efflux pumps; and production of peptidases.
